A KEGG organism pathway
Organism: Escherichia coli K-12 MG1655 (Prokaryotes > Bacteria > Enterobacteria > Escherichia)

Genes:
* fau (b2912): putative 5-formyltetrahydrofolate cyclo-ligase [K01934; EC 6.3.3.2]
* folA (b0048): dihydrofolate reductase [K00287; EC 1.5.1.3]
* glyA (b2551): serine hydroxymethyltransferase [K00600; EC 2.1.2.1]
* thyA (b2827): thymidylate synthase [K00560; EC 2.1.1.45]
* mmuM (b0261): homocysteine S-methyltransferase [K00547; EC 2.1.1.10]
* metH (b4019): cobalamin-dependent methionine synthase [K00548; EC 2.1.1.13]

The pathway described above: Folate transport and metabolism - Escherichia coli K-12 MG1655
KEGG pathway eco04981
Class: Organismal Systems > Digestive system
